One subsystem of SRR22360824_bin.17 (ParkinsonLab/Chicken_microbiome), a genome-scale metabolic model of an organism or community that the file does not name: 17 reactions and 2 genes.

- NAD + Ethanol <-> H+ + Acetaldehyde + NADH in the cytosol. Ethanol:NAD+ oxidoreductase (EC 1.1.1.1), encoded by k141_133874_4665_7226. KEGG R00754; MetaNetX MNXR95725.
- NAD + Glycerol <-> H+ + NADH + D-Glyceraldehyde in the cytosol. Glycerol:NAD+ oxidoreductase (EC 1.1.1.1), encoded by k141_133874_4665_7226. KEGG R01036; MetaNetX MNXR95709.
- NAD + Retinol <-> H+ + NADH + Retinal in the cytosol. Retinol:NAD+ oxidoreductase (EC 1.1.1.1), encoded by k141_133874_4665_7226. KEGG R02124; MetaNetX MNXR103439.
- H+ + NADH + Propanal <-> NAD + Optal in the cytosol. Propane-1,3-diol:NAD+ 1-oxidoreductase (EC 1.1.1.1), encoded by k141_133874_4665_7226 or k141_41559_54397_53240. KEGG R02377; MetaNetX MNXR95727.
- NAD + 2-phenylethanol <-> H+ + NADH + alpha-Tolualdehyde in the cytosol. Phenylethylalcohol:NAD+ oxidoreductase (EC 1.1.1.1), encoded by k141_133874_4665_7226. KEGG R02611; MetaNetX MNXR95722.
- NAD + Tyrosol <-> H+ + NADH + 4-Hydroxyphenylacetaldehyde in the cytosol. 4-Hydroxyphenylethanol:NAD+ oxidoreductase (EC 1.1.1.1), encoded by k141_133874_4665_7226. KEGG R04304; MetaNetX MNXR108795.
- NAD + 5beta-Cholestane-3alpha,7alpha,26-triol <-> H+ + NADH + 3alpha,7alpha-Dihydroxy-5beta-cholestan-26-al in the cytosol. rxn03282 (EC 1.1.1.1), encoded by k141_133874_4665_7226. KEGG R04805; MetaNetX MNXR109129.
- NAD + 3,4-Dihydroxyphenylethyleneglycol <-> H+ + NADH + 3,4-Dihydroxymandelaldehyde in the cytosol. 3,4-Dihydroxyphenylethyleneglycol:NAD+ oxidoreductase (EC 1.1.1.1), encoded by k141_133874_4665_7226. KEGG R04880; MetaNetX MNXR94833.
- NAD + Isoamyl alcohol <-> H+ + NADH + 3-Methylbutanal in the cytosol. 3-Methylbutanol:NAD(P) oxidoreductase (EC 1.1.1.1), encoded by k141_133874_4665_7226. MetaNetX MNXR95720.
- NAD + 1-Naphthalenemethanol <-> H+ + NADH + 1-Naphthaldehyde in the cytosol. 1-hydroxymethylnaphthalene:NAD+ oxidoreductase (EC 1.1.1.1), encoded by k141_133874_4665_7226. KEGG R06917; MetaNetX MNXR110642.
- NAD + (2-Naphthyl)methanol <-> H+ + NADH + 2-Naphthaldehyde in the cytosol. (2-naphthyl)methanol:NAD+ oxidoreductase (EC 1.1.1.1), encoded by k141_133874_4665_7226. KEGG R06927; MetaNetX MNXR110652.
- H+ + NADH + Chloral hydrate -> H2O + NAD + Trichloroethanol in the cytosol. Trichloroethanol:NAD+ oxidoreductase (EC 1.1.1.1), encoded by k141_133874_4665_7226. KEGG R07105; MetaNetX MNXR110813.
- H+ + NADH + Aldophosphamide <-> NAD + Alcophosphamide in the cytosol. alcophosphamide:NAD+ oxidoreductase (EC 1.1.1.1), encoded by k141_133874_4665_7226. KEGG R08281; MetaNetX MNXR111836.
- NAD + 2-Phenyl-1,3-propanediol monocarbamate <-> H+ + NADH + 3-Carbamoyl-2-phenylpropionaldehyde in the cytosol. 2-phenyl-1,3-propanediol monocarbamate:NAD+ oxidoreductase (EC 1.1.1.1), encoded by k141_133874_4665_7226. KEGG R08306; MetaNetX MNXR111858.
- NAD + 4-Hydroxy-5-phenyltetrahydro-1,3-oxazin-2-one <-> H+ + NADH + 5-Phenyl-1,3-oxazinane-2,4-dione in the cytosol. 4-hydroxy-5-phenyltetrahydro-1,3-oxazin-2-one:NAD+ oxidoreductase (EC 1.1.1.1), encoded by k141_133874_4665_7226. KEGG R08310; MetaNetX MNXR111862.
- NAD + trans-3-Chloro-2-propene-1-ol <-> H+ + NADH + 3-Chloroallyl aldehyde in the cytosol. trans-3-Chloro-2-propene-1-ol:NAD+ oxidoreductase (EC 1.1.1.1), encoded by k141_133874_4665_7226. KEGG R05233; MetaNetX MNXR109409.
- NAD + cis-3-Chloro-2-propene-1-ol <-> H+ + NADH + cis-3-Chloroallyl aldehyde in the cytosol. cis-3-Chloro-2-propene-1-ol:NAD+ oxidoreductase (EC 1.1.1.1), encoded by k141_133874_4665_7226. KEGG R05234; MetaNetX MNXR109410.

Subsystem: 3-methylbutanol biosynthesis (engineered)